One subsystem of P1_G9 (Mvgnu/glyclact), a genome-scale metabolic model of an organism or community that the file does not name: 282 reactions and 16 genes (part 2 of 2).
The model file names no subsystems; reactions are grouped by the subsystem or pathway that their identifiers have in BiGG, VMH, KEGG or MetaCyc, so a group may be only a fragment of its pathway.

141. Glycerol-2-phosphate transport via diffusion (extracellular to periplasm)
   Glycerol 2-phosphate [extracellular space] <=> Glycerol 2-phosphate [periplasm]
   Genes: IAELPNJJ_00526 or IAELPNJJ_01279 or IAELPNJJ_01926 or IAELPNJJ_02221 or IAELPNJJ_02317 or IAELPNJJ_02815

142. Glycerol-3-phosphate transport via diffusion (extracellular to periplasm)
   Glycerol 3-phosphate [extracellular space] <=> Glycerol 3-phosphate [periplasm]
   Genes: IAELPNJJ_00526 or IAELPNJJ_01279 or IAELPNJJ_01926 or IAELPNJJ_02221 or IAELPNJJ_02317 or IAELPNJJ_02815

143. D-glycerate transport via diffusion (extracellular to periplasm)
   (R)-Glycerate [extracellular space] <=> (R)-Glycerate [periplasm]
   Genes: IAELPNJJ_00526 or IAELPNJJ_01279 or IAELPNJJ_01926 or IAELPNJJ_02221 or IAELPNJJ_02317 or IAELPNJJ_02815

144. Glycolate transport via diffusion (extracellular to periplasm)
   Glycolate [extracellular space] <=> Glycolate [periplasm]
   Genes: IAELPNJJ_00526 or IAELPNJJ_01279 or IAELPNJJ_01926 or IAELPNJJ_02221 or IAELPNJJ_02317 or IAELPNJJ_02815

145. Glycerol transport via diffusion (extracellular to periplasm)
   Glycerol [extracellular space] <=> Glycerol [periplasm]
   Genes: IAELPNJJ_00526 or IAELPNJJ_01243 or IAELPNJJ_01279 or IAELPNJJ_01589 or IAELPNJJ_01926 or IAELPNJJ_02221 or IAELPNJJ_02317 or IAELPNJJ_02815 or IAELPNJJ_04428

146. Glycine transport via diffusion (extracellular to periplasm)
   Glycine [extracellular space] <=> Glycine [periplasm]
   Genes: IAELPNJJ_00526 or IAELPNJJ_01279 or IAELPNJJ_01926 or IAELPNJJ_02221 or IAELPNJJ_02317 or IAELPNJJ_02815

147. GMP transport via diffusion (extracellular to periplasm)
   GMP [extracellular space] <=> GMP [periplasm]
   Genes: IAELPNJJ_00526 or IAELPNJJ_01279 or IAELPNJJ_01926 or IAELPNJJ_02221 or IAELPNJJ_02317 or IAELPNJJ_02815

148. Guanosine transport via diffusion (extracellular to periplasm)
   Guanosine [extracellular space] <=> Guanosine [periplasm]
   Genes: IAELPNJJ_00526 or IAELPNJJ_01279 or IAELPNJJ_01926 or IAELPNJJ_02221 or IAELPNJJ_02317 or IAELPNJJ_02815

149. Glutathione transport via diffusion (extracellular to periplasm)
   Reduced glutathione [extracellular space] <=> Reduced glutathione [periplasm]
   Genes: IAELPNJJ_00526 or IAELPNJJ_01279 or IAELPNJJ_01926 or IAELPNJJ_02221 or IAELPNJJ_02317 or IAELPNJJ_02815

150. GTP transport via diffusion (extracellular to periplasm)
   GTP [extracellular space] <=> GTP [periplasm]
   Genes: IAELPNJJ_00526 or IAELPNJJ_01279 or IAELPNJJ_01926 or IAELPNJJ_02221 or IAELPNJJ_02317 or IAELPNJJ_02815

151. Hydrogen peroxide transport via diffusion (external)
   Hydrogen peroxide [extracellular space] <=> Hydrogen peroxide [periplasm]
   Genes: IAELPNJJ_00526 or IAELPNJJ_01279 or IAELPNJJ_01926 or IAELPNJJ_02221 or IAELPNJJ_02317 or IAELPNJJ_02815 (can also be spontaneous)

152. H2O transport via diffusion (extracellular to periplasm)
   H2O [extracellular space] <=> H2O [periplasm]
   Genes: IAELPNJJ_00504 or IAELPNJJ_00526 or IAELPNJJ_00765 or IAELPNJJ_01279 or IAELPNJJ_01589 or IAELPNJJ_01926 or IAELPNJJ_02187 or IAELPNJJ_02221 or IAELPNJJ_02317 or IAELPNJJ_02815 or IAELPNJJ_04176 or IAELPNJJ_04428 (can also be spontaneous)

153. H2s transport via diffusion (extracellular to periplasm)
   Hydrogen sulfide [extracellular space] <=> Hydrogen sulfide [periplasm]
   Genes: IAELPNJJ_00526 or IAELPNJJ_01279 or IAELPNJJ_01926 or IAELPNJJ_02221 or IAELPNJJ_02317 or IAELPNJJ_02815

154. Hydrogen transport via diffusion (extracellular to periplasm)
   Hydrogen [extracellular space] <=> Hydrogen [periplasm]
   Genes: IAELPNJJ_00526 or IAELPNJJ_01279 or IAELPNJJ_01589 or IAELPNJJ_01926 or IAELPNJJ_02221 or IAELPNJJ_02317 or IAELPNJJ_02815 or IAELPNJJ_04428

155. 3-hydroxycinnamic acid transport via diffusion (extracellular to periplasm)
   3-hydroxycinnamic acid [extracellular space] <=> 3-hydroxycinnamic acid [periplasm]
   Genes: IAELPNJJ_00526 or IAELPNJJ_01279 or IAELPNJJ_01926 or IAELPNJJ_02221 or IAELPNJJ_02317 or IAELPNJJ_02815

156. Mercury (Hg+2) transport via diffusion (extracellular to periplasm)
   Mercury charged 2 [extracellular space] <=> Mercury charged 2 [periplasm]
   Genes: IAELPNJJ_00526 or IAELPNJJ_01279 or IAELPNJJ_01926 or IAELPNJJ_02221 or IAELPNJJ_02317 or IAELPNJJ_02815

157. L-histidine transport via diffusion (extracellular to periplasm)
   L-Histidine [extracellular space] <=> L-Histidine [periplasm]
   Genes: IAELPNJJ_00526 or IAELPNJJ_01279 or IAELPNJJ_01926 or IAELPNJJ_02221 or IAELPNJJ_02317 or IAELPNJJ_02815

158. L-homoserine transport via diffusion (extracellular to periplasm)
   L-Homoserine [extracellular space] <=> L-Homoserine [periplasm]
   Genes: IAELPNJJ_00526 or IAELPNJJ_01279 or IAELPNJJ_01926 or IAELPNJJ_02221 or IAELPNJJ_02317 or IAELPNJJ_02815

159. 3-(3-hydroxyphenyl)propionate transport via diffusion (extracellular to periplasm)
   3-(3-hydroxy-phenyl)propionate [extracellular space] <=> 3-(3-hydroxy-phenyl)propionate [periplasm]
   Genes: IAELPNJJ_00526 or IAELPNJJ_01279 or IAELPNJJ_01926 or IAELPNJJ_02221 or IAELPNJJ_02317 or IAELPNJJ_02815

160. Hexanoate transport via diffusion (extracellular to periplasm)
   Hexanoate (n-C6:0) [extracellular space] <=> Hexanoate (n-C6:0) [periplasm]
   Genes: IAELPNJJ_00526 or IAELPNJJ_01279 or IAELPNJJ_01926 or IAELPNJJ_02221 or IAELPNJJ_02317 or IAELPNJJ_02815

161. Hypoxanthine transport via diffusion (extracellular to periplasm)
   Hypoxanthine [extracellular space] <=> Hypoxanthine [periplasm]
   Genes: IAELPNJJ_00526 or IAELPNJJ_01279 or IAELPNJJ_01589 or IAELPNJJ_01926 or IAELPNJJ_02221 or IAELPNJJ_02317 or IAELPNJJ_02815 or IAELPNJJ_04428

162. Proton transport via diffusion (extracellular to periplasm)
   H+ [extracellular space] <=> H+ [periplasm]
   Genes: IAELPNJJ_00526 or IAELPNJJ_01279 or IAELPNJJ_01589 or IAELPNJJ_01926 or IAELPNJJ_02221 or IAELPNJJ_02317 or IAELPNJJ_02815 or IAELPNJJ_04428

163. Citrate transport via diffusion extracellular to periplasm
   Isocitrate [extracellular space] <=> Isocitrate [periplasm]
   Genes: IAELPNJJ_01279 or IAELPNJJ_01926 or IAELPNJJ_02221 or IAELPNJJ_02815

164. L-idonate transport via diffusion (extracellular to periplasm)
   L-Idonate [extracellular space] <=> L-Idonate [periplasm]
   Genes: IAELPNJJ_00526 or IAELPNJJ_01279 or IAELPNJJ_01926 or IAELPNJJ_02221 or IAELPNJJ_02317 or IAELPNJJ_02815

165. L-isoleucine transport via diffusion (extracellular to periplasm)
   L-Isoleucine [extracellular space] <=> L-Isoleucine [periplasm]
   Genes: IAELPNJJ_00526 or IAELPNJJ_01279 or IAELPNJJ_01589 or IAELPNJJ_01926 or IAELPNJJ_02221 or IAELPNJJ_02317 or IAELPNJJ_02815 or IAELPNJJ_04428

166. IMP transport via diffusion (extracellular to periplasm)
   IMP [extracellular space] <=> IMP [periplasm]
   Genes: IAELPNJJ_00526 or IAELPNJJ_01279 or IAELPNJJ_01926 or IAELPNJJ_02221 or IAELPNJJ_02317 or IAELPNJJ_02815

167. Indole transport via diffusion (extracellular to periplasm)
   Indole [extracellular space] <=> Indole [periplasm]
   Genes: IAELPNJJ_00526 or IAELPNJJ_01279 or IAELPNJJ_01926 or IAELPNJJ_02221 or IAELPNJJ_02317 or IAELPNJJ_02815

168. Inositol transport via diffusion (extracellular to periplasm)
   Myo-Inositol [extracellular space] <=> Myo-Inositol [periplasm]
   Genes: IAELPNJJ_00526 or IAELPNJJ_01279 or IAELPNJJ_01926 or IAELPNJJ_02221 or IAELPNJJ_02317 or IAELPNJJ_02815

169. Isethionate transport via diffusion (extracellular to periplasm)
   Isethionic acid [extracellular space] <=> Isethionic acid [periplasm]
   Genes: IAELPNJJ_00526 or IAELPNJJ_01279 or IAELPNJJ_01589 or IAELPNJJ_01926 or IAELPNJJ_02221 or IAELPNJJ_02317 or IAELPNJJ_02815 or IAELPNJJ_04428

170. Potassium transport via diffusion (extracellular to periplasm)
   Potassium [extracellular space] <=> Potassium [periplasm]
   Genes: IAELPNJJ_00526 or IAELPNJJ_01279 or IAELPNJJ_01589 or IAELPNJJ_01926 or IAELPNJJ_02221 or IAELPNJJ_02317 or IAELPNJJ_02815 or IAELPNJJ_04428

171. L-alanyl-D-glutamate transport via diffusion (extracellular to periplasm)
   L-alanine-D-glutamate [extracellular space] <=> L-alanine-D-glutamate [periplasm]
   Genes: IAELPNJJ_00526 or IAELPNJJ_01279 or IAELPNJJ_01926 or IAELPNJJ_02221

172. L-alanyl-L-glutamate transport via diffusion (extracellular to periplasm)
   L-alanine-L-glutamate [extracellular space] <=> L-alanine-L-glutamate [periplasm]
   Genes: IAELPNJJ_00526 or IAELPNJJ_01279 or IAELPNJJ_01926 or IAELPNJJ_02221

173. Lactose transport via diffusion (extracellular to periplasm)
   Lactose [extracellular space] <=> Lactose [periplasm]
   Genes: IAELPNJJ_00526 or IAELPNJJ_01279 or IAELPNJJ_01926 or IAELPNJJ_02221 or IAELPNJJ_02317 or IAELPNJJ_02815

174. L-leucine transport via diffusion (extracellular to periplasm)
   L-Leucine [extracellular space] <=> L-Leucine [periplasm]
   Genes: IAELPNJJ_00526 or IAELPNJJ_01279 or IAELPNJJ_01589 or IAELPNJJ_01926 or IAELPNJJ_02221 or IAELPNJJ_02317 or IAELPNJJ_02815 or IAELPNJJ_04428

175. Lipoate transport via diffusion (extracellular to periplasm)
   Lipoate [extracellular space] <=> Lipoate [periplasm]
   Genes: IAELPNJJ_00526 or IAELPNJJ_01279 or IAELPNJJ_01926 or IAELPNJJ_02221

176. L-lysine transport via diffusion (extracellular to periplasm)
   L-Lysine [extracellular space] <=> L-Lysine [periplasm]
   Genes: IAELPNJJ_00526 or IAELPNJJ_01279 or IAELPNJJ_01589 or IAELPNJJ_01926 or IAELPNJJ_02221 or IAELPNJJ_02317 or IAELPNJJ_02815 or IAELPNJJ_04428

177. L-Lyxose transport via diffusion (extracellular to periplasm)
   L-Lyxose [extracellular space] <=> L-Lyxose [periplasm]
   Genes: IAELPNJJ_00526 or IAELPNJJ_01279 or IAELPNJJ_01926 or IAELPNJJ_02221 or IAELPNJJ_02317 or IAELPNJJ_02815

178. L-lactate transport via diffusion (extracellular to periplasm)
   L-Lactate [extracellular space] <=> L-Lactate [periplasm]
   Genes: IAELPNJJ_00526 or IAELPNJJ_01279 or IAELPNJJ_01926 or IAELPNJJ_02221 or IAELPNJJ_02317 or IAELPNJJ_02815

179. D-Malate transport via diffusion (extracellular to periplasm)
   D-Malate [extracellular space] <=> D-Malate [periplasm]
   Genes: IAELPNJJ_00526 or IAELPNJJ_01279 or IAELPNJJ_01926 or IAELPNJJ_02221 or IAELPNJJ_02317 or IAELPNJJ_02815

180. Malate transport via diffusion (extracellular to periplasm)
   L-Malate [extracellular space] <=> L-Malate [periplasm]
   Genes: IAELPNJJ_00526 or IAELPNJJ_01279 or IAELPNJJ_01926 or IAELPNJJ_02221 or IAELPNJJ_02317 or IAELPNJJ_02815

181. Mannose 6-phosphate transport via diffusion (extracellular to periplasm)
   D-Mannose 6-phosphate [extracellular space] <=> D-Mannose 6-phosphate [periplasm]
   Genes: IAELPNJJ_00526 or IAELPNJJ_01279 or IAELPNJJ_01926 or IAELPNJJ_02221 or IAELPNJJ_02317 or IAELPNJJ_02815

182. 2-O-alpha-mannosyl-D-glycerate transport via diffusion (extracellular to periplasm)
   2(alpha-D-Mannosyl)-D-glycerate [extracellular space] <=> 2(alpha-D-Mannosyl)-D-glycerate [periplasm]
   Genes: IAELPNJJ_00526 or IAELPNJJ_01279 or IAELPNJJ_01926 or IAELPNJJ_02221 or IAELPNJJ_02317 or IAELPNJJ_02815

183. D-mannose transport via diffusion (extracellular to periplasm)
   D-Mannose [extracellular space] <=> D-Mannose [periplasm]
   Genes: IAELPNJJ_00526 or IAELPNJJ_01279 or IAELPNJJ_01926 or IAELPNJJ_02221 or IAELPNJJ_02317 or IAELPNJJ_02815

184. Melibiose transport via diffusion (extracellular to periplasm)
   Melibiose [extracellular space] <=> Melibiose [periplasm]
   Genes: IAELPNJJ_00526 or IAELPNJJ_01279 or IAELPNJJ_01926 or IAELPNJJ_02221 or IAELPNJJ_02317 or IAELPNJJ_02815

185. Methanol transport via diffusion (extracellular to periplasm)
   Methanol [extracellular space] <=> Methanol [periplasm]
   Genes: IAELPNJJ_00526 or IAELPNJJ_01279 or IAELPNJJ_01589 or IAELPNJJ_01926 or IAELPNJJ_02221 or IAELPNJJ_04428 (can also be spontaneous)

186. D-methionine transport via diffusion (extracellular to periplasm)
   D-Methionine [extracellular space] <=> D-Methionine [periplasm]
   Genes: IAELPNJJ_00526 or IAELPNJJ_01279 or IAELPNJJ_01926 or IAELPNJJ_02221 or IAELPNJJ_02317 or IAELPNJJ_02815

187. L-methionine S-oxide diffusion (extracellular)
   L-Methionine Sulfoxide [extracellular space] <=> L-Methionine Sulfoxide [periplasm]
   Genes: IAELPNJJ_00526 or IAELPNJJ_01279 or IAELPNJJ_01926 or IAELPNJJ_02221 or IAELPNJJ_02317 or IAELPNJJ_02815

188. L-methionine R-oxide diffusion (extracellular)
   L-methionine-R-sulfoxide [extracellular space] <=> L-methionine-R-sulfoxide [periplasm]
   Genes: IAELPNJJ_00526 or IAELPNJJ_01279 or IAELPNJJ_01926 or IAELPNJJ_02221 or IAELPNJJ_02317 or IAELPNJJ_02815

189. L-methionine transport via diffusion (extracellular to periplasm)
   L-Methionine [extracellular space] <=> L-Methionine [periplasm]
   Genes: IAELPNJJ_00526 or IAELPNJJ_01279 or IAELPNJJ_01926 or IAELPNJJ_02221 or IAELPNJJ_02317 or IAELPNJJ_02815

190. Magnesium (Mg+2) transport via diffusion (extracellular to periplasm)
   Magnesium [extracellular space] <=> Magnesium [periplasm]
   Genes: IAELPNJJ_00526 or IAELPNJJ_01279 or IAELPNJJ_01589 or IAELPNJJ_01926 or IAELPNJJ_02221 or IAELPNJJ_02317 or IAELPNJJ_02815 or IAELPNJJ_04428

191. S-methyl-L-methionine transport via diffusion (extracellular to periplasm)
   S-Methyl-L-methionine [extracellular space] <=> S-Methyl-L-methionine [periplasm]
   Genes: IAELPNJJ_00526 or IAELPNJJ_01279 or IAELPNJJ_01926 or IAELPNJJ_02221 or IAELPNJJ_02317 or IAELPNJJ_02815

192. Mannitol transport via diffusion (extracellular to periplasm)
   D-Mannitol [extracellular space] <=> D-Mannitol [periplasm]
   Genes: IAELPNJJ_00526 or IAELPNJJ_01279 or IAELPNJJ_01926 or IAELPNJJ_02221 or IAELPNJJ_02317 or IAELPNJJ_02815

193. Manganese (Mn+2) transport via diffusion (extracellular to periplasm)
   Manganese [extracellular space] <=> Manganese [periplasm]
   Genes: IAELPNJJ_00526 or IAELPNJJ_01279 or IAELPNJJ_01589 or IAELPNJJ_01926 or IAELPNJJ_02221 or IAELPNJJ_02317 or IAELPNJJ_02815 or IAELPNJJ_04428

194. Molybdate transport via diffusion (extracellular to periplasm)
   Molybdate [extracellular space] <=> Molybdate [periplasm]
   Genes: IAELPNJJ_00526 or IAELPNJJ_01279 or IAELPNJJ_01589 or IAELPNJJ_01926 or IAELPNJJ_02221 or IAELPNJJ_02317 or IAELPNJJ_02815 or IAELPNJJ_04428

195. Methanesulfonate transport via diffusion (extracellular to periplasm)
   Methanesulfonate [extracellular space] <=> Methanesulfonate [periplasm]
   Genes: IAELPNJJ_00526 or IAELPNJJ_01279 or IAELPNJJ_01589 or IAELPNJJ_01926 or IAELPNJJ_02221 or IAELPNJJ_02317 or IAELPNJJ_02815 or IAELPNJJ_04428

196. Nitrious oxide transport via diffusion (extracellular to periplasm)
   Nitrous oxide [extracellular space] <=> Nitrous oxide [periplasm]
   Genes: IAELPNJJ_00526 or IAELPNJJ_01279 or IAELPNJJ_01926 or IAELPNJJ_02221 or IAELPNJJ_02317 or IAELPNJJ_02815

197. Nicotinic acid transport via diffusion (extracellular to periplasm)
   Nicotinate [extracellular space] <=> Nicotinate [periplasm]
   Genes: IAELPNJJ_00526 or IAELPNJJ_01279 or IAELPNJJ_01926 or IAELPNJJ_02221 or IAELPNJJ_02317 or IAELPNJJ_02815

198. Sodium transport via diffusion (extracellular to periplasm)
   Sodium [extracellular space] <=> Sodium [periplasm]
   Genes: IAELPNJJ_00526 or IAELPNJJ_01279 or IAELPNJJ_01589 or IAELPNJJ_01926 or IAELPNJJ_02221 or IAELPNJJ_02317 or IAELPNJJ_02815 or IAELPNJJ_04428

199. Ammonia transport via diffusion (extracellular to periplasm)
   Ammonium [extracellular space] <=> Ammonium [periplasm]
   Genes: IAELPNJJ_00526 or IAELPNJJ_01279 or IAELPNJJ_01589 or IAELPNJJ_01926 or IAELPNJJ_02221 or IAELPNJJ_02317 or IAELPNJJ_02815 or IAELPNJJ_04428 (can also be spontaneous)

200. Nickel transport via diffusion (extracellular to periplasm)
   Nickel [extracellular space] <=> Nickel [periplasm]
   Genes: IAELPNJJ_00526 or IAELPNJJ_01279 or IAELPNJJ_01589 or IAELPNJJ_01926 or IAELPNJJ_02221 or IAELPNJJ_02317 or IAELPNJJ_02815 or IAELPNJJ_04428

201. NMN transport via diffusion (extracellular to periplasm)
   NMN [extracellular space] <=> NMN [periplasm]
   Genes: IAELPNJJ_00526 or IAELPNJJ_01279 or IAELPNJJ_01926 or IAELPNJJ_02221 or IAELPNJJ_02317 or IAELPNJJ_02815

202. Nitrite transport via diffusion (extracellular to periplasm)
   Nitrite [extracellular space] <=> Nitrite [periplasm]
   Genes: IAELPNJJ_00526 or IAELPNJJ_01279 or IAELPNJJ_01589 or IAELPNJJ_01926 or IAELPNJJ_02221 or IAELPNJJ_02317 or IAELPNJJ_02815 or IAELPNJJ_04428

203. Nitrate transport via diffusion (extracellular to periplasm)
   Nitrate [extracellular space] <=> Nitrate [periplasm]
   Genes: IAELPNJJ_00526 or IAELPNJJ_01279 or IAELPNJJ_01589 or IAELPNJJ_01926 or IAELPNJJ_02221 or IAELPNJJ_02317 or IAELPNJJ_02815 or IAELPNJJ_04428

204. Nitric oxide transport via diffusion (extracellular to periplasm)
   Nitric oxide [extracellular space] <=> Nitric oxide [periplasm]
   Genes: IAELPNJJ_00526 or IAELPNJJ_01279 or IAELPNJJ_01926 or IAELPNJJ_02221 or IAELPNJJ_02317 or IAELPNJJ_02815

205. Superoxide anion transport via diffusion (extracellular to periplasm)
   Superoxide anion [extracellular space] <=> Superoxide anion [periplasm]
   Genes: IAELPNJJ_00526 or IAELPNJJ_01279 or IAELPNJJ_01926 or IAELPNJJ_02221 or IAELPNJJ_02317 or IAELPNJJ_02815

206. Oxygen transport via diffusion (extracellular to periplasm)
   O2 [extracellular space] <=> O2 [periplasm]
   Genes: IAELPNJJ_00526 or IAELPNJJ_01279 or IAELPNJJ_01926 or IAELPNJJ_02221 or IAELPNJJ_02317 or IAELPNJJ_02815 (can also be spontaneous)

207. Oxaloacetate transport via diffusion extracellular to periplasm, EC 5.3.2.2
   Oxaloacetate [extracellular space] <=> Oxaloacetate [periplasm]
   Genes: IAELPNJJ_01279 or IAELPNJJ_01926 or IAELPNJJ_02221 or IAELPNJJ_02815

208. Octanoate transport via diffusion (extracellular to periplasm)
   Octanoate (n-C8:0) [extracellular space] <=> Octanoate (n-C8:0) [periplasm]
   Genes: IAELPNJJ_00526 or IAELPNJJ_01279 or IAELPNJJ_01926 or IAELPNJJ_02221 or IAELPNJJ_02317 or IAELPNJJ_02815

209. Ornithine transport via diffusion (extracellular to periplasm)
   Ornithine [extracellular space] <=> Ornithine [periplasm]
   Genes: IAELPNJJ_00526 or IAELPNJJ_01279 or IAELPNJJ_01926 or IAELPNJJ_02221 or IAELPNJJ_02317 or IAELPNJJ_02815

210. Orotate transport via diffusion (extracellular to periplasm)
   Orotate [extracellular space] <=> Orotate [periplasm]
   Genes: IAELPNJJ_00526 or IAELPNJJ_01279 or IAELPNJJ_01926 or IAELPNJJ_02221 or IAELPNJJ_02317 or IAELPNJJ_02815

211. Phenethylacetaldehyde transport via diffusion (extracellular to periplasm)
   Phenylacetaldehyde [extracellular space] <=> Phenylacetaldehyde [periplasm]
   Genes: IAELPNJJ_00526 or IAELPNJJ_01279 or IAELPNJJ_01926 or IAELPNJJ_02221 or IAELPNJJ_02317 or IAELPNJJ_02815

212. Phenethylamine transport via diffusion (extracellular to periplasm)
   Phenethylamine [extracellular space] <=> Phenethylamine [periplasm]
   Genes: IAELPNJJ_00526 or IAELPNJJ_01279 or IAELPNJJ_01926 or IAELPNJJ_02221 or IAELPNJJ_02317 or IAELPNJJ_02815

213. Phosphoenolpyruvate transport via diffusion extracellular to periplasm
   Phosphoenolpyruvate [extracellular space] <=> Phosphoenolpyruvate [periplasm]
   Genes: IAELPNJJ_01279 or IAELPNJJ_01926 or IAELPNJJ_02221 or IAELPNJJ_02815

214. L-phenylalanine transport via diffusion (extracellular to periplasm)
   L-Phenylalanine [extracellular space] <=> L-Phenylalanine [periplasm]
   Genes: IAELPNJJ_00526 or IAELPNJJ_01279 or IAELPNJJ_01926 or IAELPNJJ_02221 or IAELPNJJ_02317 or IAELPNJJ_02815

215. Phosphate transport via diffusion (extracellular to periplasm)
   Phosphate [extracellular space] <=> Phosphate [periplasm]
   Genes: IAELPNJJ_00526 or IAELPNJJ_01279 or IAELPNJJ_01589 or IAELPNJJ_01926 or IAELPNJJ_02221 or IAELPNJJ_02317 or IAELPNJJ_02815 or IAELPNJJ_04428

216. Pantothenate transport via diffusion (extracellular to periplasm)
   (R)-Pantothenate [extracellular space] <=> (R)-Pantothenate [periplasm]
   Genes: IAELPNJJ_00526 or IAELPNJJ_01279 or IAELPNJJ_01926 or IAELPNJJ_02221 or IAELPNJJ_02317 or IAELPNJJ_02815

217. Propanal transport via diffusion (extracellular to periplasm)
   Propanal [extracellular space] <=> Propanal [periplasm]
   Genes: IAELPNJJ_00526 or IAELPNJJ_01279 or IAELPNJJ_01926 or IAELPNJJ_02221 or IAELPNJJ_02317 or IAELPNJJ_02815

218. Propionate transport via diffusion
   Propionate (n-C3:0) [extracellular space] <=> Propionate (n-C3:0) [periplasm]
   Genes: IAELPNJJ_00526 or IAELPNJJ_01279 or IAELPNJJ_01589 or IAELPNJJ_01926 or IAELPNJJ_02221 or IAELPNJJ_02317 or IAELPNJJ_02815 or IAELPNJJ_04428

219. 3-phenylpropionate transport via diffusion (extracellular to periplasm)
   Phenylpropanoate [extracellular space] <=> Phenylpropanoate [periplasm]
   Genes: IAELPNJJ_00526 or IAELPNJJ_01279 or IAELPNJJ_01926 or IAELPNJJ_02221 or IAELPNJJ_02317 or IAELPNJJ_02815

220. Phosphonate transport via diffusion (extracellular to periplasm)
   Phosphonate [extracellular space] <=> Phosphonate [periplasm]
   Genes: IAELPNJJ_00526 or IAELPNJJ_01279 or IAELPNJJ_01926 or IAELPNJJ_02221 or IAELPNJJ_02317 or IAELPNJJ_02815

221. L-Prolinylglycine transport via diffusion (extracellular to periplasm)
   L-Prolinylglycine [extracellular space] <=> L-Prolinylglycine [periplasm]
   Genes: IAELPNJJ_00526 or IAELPNJJ_01279 or IAELPNJJ_01926 or IAELPNJJ_02221 or IAELPNJJ_02317 or IAELPNJJ_02815

222. L-proline transport via diffusion (extracellular to periplasm)
   L-Proline [extracellular space] <=> L-Proline [periplasm]
   Genes: IAELPNJJ_00526 or IAELPNJJ_01279 or IAELPNJJ_01926 or IAELPNJJ_02221 or IAELPNJJ_02317 or IAELPNJJ_02815

223. Phospho-L-serine transport via diffusion (extracellular to periplasm)
   O-Phospho-L-serine [extracellular space] <=> O-Phospho-L-serine [periplasm]
   Genes: IAELPNJJ_00526 or IAELPNJJ_01279 or IAELPNJJ_01926 or IAELPNJJ_02221 or IAELPNJJ_02317 or IAELPNJJ_02815

224. Pseudouridine transport via diffusion (extracellular to periplasm)
   Pseudouridine [extracellular space] <=> Pseudouridine [periplasm]
   Genes: IAELPNJJ_00526 or IAELPNJJ_01279 or IAELPNJJ_01926 or IAELPNJJ_02221

225. Putrescine transport via diffusion (extracellular to periplasm)
   Putrescine [extracellular space] <=> Putrescine [periplasm]
   Genes: IAELPNJJ_00526 or IAELPNJJ_01279 or IAELPNJJ_01926 or IAELPNJJ_02221 or IAELPNJJ_02317 or IAELPNJJ_02815

226. Pyridoxamine transport via diffusion (extracellular)
   Pyridoxamine [extracellular space] <=> Pyridoxamine [periplasm]
   Genes: IAELPNJJ_00526 or IAELPNJJ_01279 or IAELPNJJ_01926 or IAELPNJJ_02221

227. Pyridoxine transport via diffusion (extracellular)
   Pyridoxine [extracellular space] <=> Pyridoxine [periplasm]
   Genes: IAELPNJJ_00526 or IAELPNJJ_01279 or IAELPNJJ_01926 or IAELPNJJ_02221

228. Pyridoxal transport via diffusion (extracellular)
   Pyridoxal [extracellular space] <=> Pyridoxal [periplasm]
   Genes: IAELPNJJ_00526 or IAELPNJJ_01279 or IAELPNJJ_01926 or IAELPNJJ_02221

229. Pyruvate transport via diffusion (extracellular to periplasm)
   Pyruvate [extracellular space] <=> Pyruvate [periplasm]
   Genes: IAELPNJJ_00526 or IAELPNJJ_01279 or IAELPNJJ_01589 or IAELPNJJ_01926 or IAELPNJJ_02221 or IAELPNJJ_02317 or IAELPNJJ_02815 or IAELPNJJ_04428

230. Quinate transport via diffusion (extracellular to periplasm)
   Quinate [extracellular space] <=> Quinate [periplasm]
   Genes: IAELPNJJ_00526 or IAELPNJJ_01279 or IAELPNJJ_01926 or IAELPNJJ_02221

231. Ribose 5-phosphate transport via diffusion (extracellular to periplasm)
   Alpha-D-Ribose 5-phosphate [extracellular space] <=> Alpha-D-Ribose 5-phosphate [periplasm]
   Genes: IAELPNJJ_00526 or IAELPNJJ_01279 or IAELPNJJ_01926 or IAELPNJJ_02221 or IAELPNJJ_02317 or IAELPNJJ_02815

232. Raffinose transport transport via diffusion extracellular to periplasm
   Raffinose [extracellular space] <=> Raffinose [periplasm]
   Genes: IAELPNJJ_00526 or IAELPNJJ_01279 or IAELPNJJ_01926 or IAELPNJJ_02221

233. Ribose transport via diffusion (extracellular to periplasm)
   D-Ribose [extracellular space] <=> D-Ribose [periplasm]
   Genes: IAELPNJJ_00526 or IAELPNJJ_01279 or IAELPNJJ_01926 or IAELPNJJ_02221 or IAELPNJJ_02317 or IAELPNJJ_02815

234. L-rhamnose transport via diffusion (extracellular to periplasm)
   L-Rhamnose [extracellular space] <=> L-Rhamnose [periplasm]
   Genes: IAELPNJJ_00526 or IAELPNJJ_01279 or IAELPNJJ_01926 or IAELPNJJ_02221 or IAELPNJJ_02317 or IAELPNJJ_02815

235. D-sorbitol transport via diffusion (extracellular to periplasm)
   D-Sorbitol [extracellular space] <=> D-Sorbitol [periplasm]
   Genes: IAELPNJJ_00526 or IAELPNJJ_01279 or IAELPNJJ_01926 or IAELPNJJ_02221 or IAELPNJJ_02317 or IAELPNJJ_02815

236. Selenate transport via diffusion (extracellular to periplasm)
   Selenate [extracellular space] <=> Selenate [periplasm]
   Genes: IAELPNJJ_00526 or IAELPNJJ_01279 or IAELPNJJ_01926 or IAELPNJJ_02221

237. L-serine transport via diffusion (extracellular to periplasm)
   L-Serine [extracellular space] <=> L-Serine [periplasm]
   Genes: IAELPNJJ_00526 or IAELPNJJ_01279 or IAELPNJJ_01926 or IAELPNJJ_02221 or IAELPNJJ_02317 or IAELPNJJ_02815

238. Shikimate transport via diffusion (extracellular to periplasm)
   Shikimate [extracellular space] <=> Shikimate [periplasm]
   Genes: IAELPNJJ_00526 or IAELPNJJ_01279 or IAELPNJJ_01926 or IAELPNJJ_02221 or IAELPNJJ_02317 or IAELPNJJ_02815

239. Selenite transport via diffusion (extracellular to periplasm)
   Selenite [extracellular space] <=> Selenite [periplasm]
   Genes: IAELPNJJ_00526 or IAELPNJJ_01279 or IAELPNJJ_01926 or IAELPNJJ_02221

240. Sulfite transport via diffusion (extracellular to periplasm)
   Sulfite [extracellular space] <=> Sulfite [periplasm]
   Genes: IAELPNJJ_00526 or IAELPNJJ_01279 or IAELPNJJ_01589 or IAELPNJJ_01926 or IAELPNJJ_02221 or IAELPNJJ_02317 or IAELPNJJ_02815 or IAELPNJJ_04428

241. Sulfate transport via diffusion (extracellular to periplasm)
   Sulfate [extracellular space] <=> Sulfate [periplasm]
   Genes: IAELPNJJ_00526 or IAELPNJJ_01279 or IAELPNJJ_01589 or IAELPNJJ_01926 or IAELPNJJ_02221 or IAELPNJJ_02317 or IAELPNJJ_02815 or IAELPNJJ_04428

242. Spermidine transport via diffusion (extracellular to periplasm)
   Spermidine [extracellular space] <=> Spermidine [periplasm]
   Genes: IAELPNJJ_00526 or IAELPNJJ_01279 or IAELPNJJ_01926 or IAELPNJJ_02221 or IAELPNJJ_02317 or IAELPNJJ_02815

243. Succinate transport via diffusion (extracellular to periplasm)
   Succinate [extracellular space] <=> Succinate [periplasm]
   Genes: IAELPNJJ_00526 or IAELPNJJ_01279 or IAELPNJJ_01926 or IAELPNJJ_02221 or IAELPNJJ_02317 or IAELPNJJ_02815

244. Sucrose transport transport via diffusion (extracellular to periplasm)
   Sucrose [extracellular space] <=> Sucrose [periplasm]
   Genes: IAELPNJJ_00526 or IAELPNJJ_01279 or IAELPNJJ_01926 or IAELPNJJ_02221 or IAELPNJJ_02815

245. Sucrose transport via permease
   Sucrose [periplasm] => Sucrose [cytosol]
   Genes: IAELPNJJ_01241

246. Sulfoaceate transport via diffusion (extracellular to periplasm)
   Sulfoacetate [extracellular space] <=> Sulfoacetate [periplasm]
   Genes: IAELPNJJ_00526 or IAELPNJJ_01279 or IAELPNJJ_01589 or IAELPNJJ_01926 or IAELPNJJ_02221 or IAELPNJJ_02317 or IAELPNJJ_02815 or IAELPNJJ_04428

247. D Tagatose transport via diffusion extracellular to periplasm
   D-Tagatose [extracellular space] <=> D-Tagatose [periplasm]
   Genes: IAELPNJJ_01279 or IAELPNJJ_01926 or IAELPNJJ_02221 or IAELPNJJ_02815

248. D-tartrate transport via diffusion (extracellular to periplasm)
   D-tartrate [extracellular space] <=> D-tartrate [periplasm]
   Genes: IAELPNJJ_00526 or IAELPNJJ_01279 or IAELPNJJ_01926 or IAELPNJJ_02221 or IAELPNJJ_02815

249. Tartrate transport via diffusion (extracellular to periplasm)
   L-tartrate [extracellular space] <=> L-tartrate [periplasm]
   Genes: IAELPNJJ_00526 or IAELPNJJ_01279 or IAELPNJJ_01926 or IAELPNJJ_02221 or IAELPNJJ_02317 or IAELPNJJ_02815

250. Taurine transport via diffusion (extracellular to periplasm)
   Taurine [extracellular space] <=> Taurine [periplasm]
   Genes: IAELPNJJ_00526 or IAELPNJJ_01279 or IAELPNJJ_01589 or IAELPNJJ_01926 or IAELPNJJ_02221 or IAELPNJJ_02317 or IAELPNJJ_02815 or IAELPNJJ_04428

251. Thiocyanate transport via diffusion (extracellular to periplasm)
   Thiocyanate [extracellular space] <=> Thiocyanate [periplasm]
   Genes: IAELPNJJ_00526 or IAELPNJJ_01279 or IAELPNJJ_01926 or IAELPNJJ_02221 or IAELPNJJ_02317 or IAELPNJJ_02815

252. Tetrathionate transport via diffusion extracellular to periplasm
   Tetrathionate [extracellular space] <=> Tetrathionate [periplasm]
   Genes: IAELPNJJ_01279 or IAELPNJJ_01926 or IAELPNJJ_02221 or IAELPNJJ_02815

253. Thymidine transport via diffusion (extracellular to periplasm)
   Thymidine [extracellular space] <=> Thymidine [periplasm]
   Genes: IAELPNJJ_00526 or IAELPNJJ_01279 or IAELPNJJ_01926 or IAELPNJJ_02221 or IAELPNJJ_02317 or IAELPNJJ_02815

254. Thiamine transport via diffusion (extracellular to periplasm)
   Thiamin [extracellular space] <=> Thiamin [periplasm]
   Genes: IAELPNJJ_00526 or IAELPNJJ_01279 or IAELPNJJ_01926 or IAELPNJJ_02221 or IAELPNJJ_02317 or IAELPNJJ_02815

255. Phospho-L-threonine transport via diffusion (extracellular to periplasm)
   L-Threonine O-3-phosphate [extracellular space] <=> L-Threonine O-3-phosphate [periplasm]
   Genes: IAELPNJJ_00526 or IAELPNJJ_01279 or IAELPNJJ_01926 or IAELPNJJ_02221 or IAELPNJJ_02317 or IAELPNJJ_02815

256. L-threonine transport via diffusion (extracellular to periplasm)
   L-Threonine [extracellular space] <=> L-Threonine [periplasm]
   Genes: IAELPNJJ_00526 or IAELPNJJ_01279 or IAELPNJJ_01926 or IAELPNJJ_02221 or IAELPNJJ_02317 or IAELPNJJ_02815

257. Thymine transport via diffusion (extracellular to periplasm)
   Thymine [extracellular space] <=> Thymine [periplasm]
   Genes: IAELPNJJ_00526 or IAELPNJJ_01279 or IAELPNJJ_01926 or IAELPNJJ_02221 or IAELPNJJ_02317 or IAELPNJJ_02815

258. Trimethylamine N-oxide transport via diffusion (extracellular to periplasm)
   Trimethylamine N-oxide [extracellular space] <=> Trimethylamine N-oxide [periplasm]
   Genes: IAELPNJJ_00526 or IAELPNJJ_01279 or IAELPNJJ_01926 or IAELPNJJ_02221 or IAELPNJJ_02317 or IAELPNJJ_02815

259. Trimethylamine transport via diffusion (extracellular to periplasm)
   Trimethylamine [extracellular space] <=> Trimethylamine [periplasm]
   Genes: IAELPNJJ_00526 or IAELPNJJ_01279 or IAELPNJJ_01926 or IAELPNJJ_02221 or IAELPNJJ_02317 or IAELPNJJ_02815

260. Trehalose transport via diffusion (extracellular to periplasm)
   Trehalose [extracellular space] <=> Trehalose [periplasm]
   Genes: IAELPNJJ_00526 or IAELPNJJ_01279 or IAELPNJJ_01926 or IAELPNJJ_02221 or IAELPNJJ_02317 or IAELPNJJ_02815

261. L-tryptophan transport via diffusion (extracellular to periplasm)
   L-Tryptophan [extracellular space] <=> L-Tryptophan [periplasm]
   Genes: IAELPNJJ_00526 or IAELPNJJ_01279 or IAELPNJJ_01926 or IAELPNJJ_02221 or IAELPNJJ_02317 or IAELPNJJ_02815

262. Thiosulfate transport via diffusion (extracellular to periplasm)
   Thiosulfate [extracellular space] <=> Thiosulfate [periplasm]
   Genes: IAELPNJJ_00526 or IAELPNJJ_01279 or IAELPNJJ_01589 or IAELPNJJ_01926 or IAELPNJJ_02221 or IAELPNJJ_02317 or IAELPNJJ_02815 or IAELPNJJ_04428

263. Tetracycline transport via diffusion (extracellular to periplasm)
   Tetracycline [extracellular space] <=> Tetracycline [periplasm]
   Genes: IAELPNJJ_00526 or IAELPNJJ_01279 or IAELPNJJ_01926 or IAELPNJJ_02221

264. Tyramine transport via diffusion (extracellular to periplasm)
   Tyramine [extracellular space] <=> Tyramine [periplasm]
   Genes: IAELPNJJ_00526 or IAELPNJJ_01279 or IAELPNJJ_01926 or IAELPNJJ_02221 or IAELPNJJ_02317 or IAELPNJJ_02815

265. Phopho-L-tyrosine transport via diffusion (extracellular to periplasm)
   Phosphotyrosine [extracellular space] <=> Phosphotyrosine [periplasm]
   Genes: IAELPNJJ_00526 or IAELPNJJ_01279 or IAELPNJJ_01926 or IAELPNJJ_02221 or IAELPNJJ_02317 or IAELPNJJ_02815

266. L-tyrosine transport via diffusion (extracellular to periplasm)
   L-Tyrosine [extracellular space] <=> L-Tyrosine [periplasm]
   Genes: IAELPNJJ_00526 or IAELPNJJ_01279 or IAELPNJJ_01926 or IAELPNJJ_02221 or IAELPNJJ_02317 or IAELPNJJ_02815

267. UDP-N-acetyl-D-glucosamine transport via diffusion (extracellular to periplasm)
   UDP-N-acetyl-D-glucosamine [extracellular space] <=> UDP-N-acetyl-D-glucosamine [periplasm]
   Genes: IAELPNJJ_00526 or IAELPNJJ_01279 or IAELPNJJ_01926 or IAELPNJJ_02221 or IAELPNJJ_02317 or IAELPNJJ_02815

268. UDP-N-acetyl-D-galactosamine transport via diffusion (extracellular to periplasm)
   UDP-N-acetyl-D-galactosamine [extracellular space] <=> UDP-N-acetyl-D-galactosamine [periplasm]
   Genes: IAELPNJJ_00526 or IAELPNJJ_01279 or IAELPNJJ_01926 or IAELPNJJ_02221 or IAELPNJJ_02317 or IAELPNJJ_02815

269. UDPgalactose transport via diffusion (extracellular to periplasm)
   UDPgalactose [extracellular space] <=> UDPgalactose [periplasm]
   Genes: IAELPNJJ_00526 or IAELPNJJ_01279 or IAELPNJJ_01926 or IAELPNJJ_02221 or IAELPNJJ_02317 or IAELPNJJ_02815

270. UDP-D-glucuronate transport via diffusion (extracellular to periplasm)
   UDP-D-glucuronate [extracellular space] <=> UDP-D-glucuronate [periplasm]
   Genes: IAELPNJJ_00526 or IAELPNJJ_01279 or IAELPNJJ_01926 or IAELPNJJ_02221 or IAELPNJJ_02317 or IAELPNJJ_02815

271. UDPglucose transport via diffusion (extracellular to periplasm)
   UDPglucose [extracellular space] <=> UDPglucose [periplasm]
   Genes: IAELPNJJ_00526 or IAELPNJJ_01279 or IAELPNJJ_01926 or IAELPNJJ_02221 or IAELPNJJ_02317 or IAELPNJJ_02815

272. UMP transport via diffusion (extracellular to periplasm)
   UMP [extracellular space] <=> UMP [periplasm]
   Genes: IAELPNJJ_00526 or IAELPNJJ_01279 or IAELPNJJ_01926 or IAELPNJJ_02221 or IAELPNJJ_02317 or IAELPNJJ_02815

273. Uric acid transport
   Urate [extracellular space] <=> Urate [periplasm]
   Genes: IAELPNJJ_00526 or IAELPNJJ_01279 or IAELPNJJ_01926 or IAELPNJJ_02221

274. Uracil transport via diffusion (extracellular to periplasm)
   Uracil [extracellular space] <=> Uracil [periplasm]
   Genes: IAELPNJJ_00526 or IAELPNJJ_01279 or IAELPNJJ_01926 or IAELPNJJ_02221 or IAELPNJJ_02317 or IAELPNJJ_02815

275. Urea transport via diffusion (extracellular to periplasm)
   Urea [extracellular space] <=> Urea [periplasm]
   Genes: IAELPNJJ_00526 or IAELPNJJ_01279 or IAELPNJJ_01926 or IAELPNJJ_02221 or IAELPNJJ_02317 or IAELPNJJ_02815

276. L-valine transport via diffusion (extracellular to periplasm)
   L-Valine [extracellular space] <=> L-Valine [periplasm]
   Genes: IAELPNJJ_00526 or IAELPNJJ_01279 or IAELPNJJ_01589 or IAELPNJJ_01926 or IAELPNJJ_02221 or IAELPNJJ_02317 or IAELPNJJ_02815 or IAELPNJJ_04428

277. Xanthine transport via diffusion (extracellular to periplasm)
   Xanthine [extracellular space] <=> Xanthine [periplasm]
   Genes: IAELPNJJ_00526 or IAELPNJJ_01279 or IAELPNJJ_01926 or IAELPNJJ_02221 or IAELPNJJ_02317 or IAELPNJJ_02815

278. XMP transport via diffusion (extracellular to periplasm)
   Xanthosine 5'-phosphate [extracellular space] <=> Xanthosine 5'-phosphate [periplasm]
   Genes: IAELPNJJ_00526 or IAELPNJJ_01279 or IAELPNJJ_01926 or IAELPNJJ_02221 or IAELPNJJ_02317 or IAELPNJJ_02815

279. Xanthosine transport via diffusion (extracellular to periplasm)
   Xanthosine [extracellular space] <=> Xanthosine [periplasm]
   Genes: IAELPNJJ_00526 or IAELPNJJ_01279 or IAELPNJJ_01926 or IAELPNJJ_02221 or IAELPNJJ_02317 or IAELPNJJ_02815

280. L-xylulose transport via diffusion (extracellular to periplasm)
   L-Xylulose [extracellular space] <=> L-Xylulose [periplasm]
   Genes: IAELPNJJ_00526 or IAELPNJJ_01279 or IAELPNJJ_01926 or IAELPNJJ_02221 or IAELPNJJ_02317 or IAELPNJJ_02815

281. D-xylose transport via diffusion (extracellular to periplasm)
   D-Xylose [extracellular space] <=> D-Xylose [periplasm]
   Genes: IAELPNJJ_00526 or IAELPNJJ_01279 or IAELPNJJ_01926 or IAELPNJJ_02221 or IAELPNJJ_02317 or IAELPNJJ_02815

282. Zinc (Zn+2) transport via diffusion (extracellular to periplasm)
   Zinc [extracellular space] <=> Zinc [periplasm]
   Genes: IAELPNJJ_00526 or IAELPNJJ_01279 or IAELPNJJ_01589 or IAELPNJJ_01926 or IAELPNJJ_02221 or IAELPNJJ_02317 or IAELPNJJ_02815 or IAELPNJJ_04428

Subsystem: Transport, Outer Membrane Porin